Ribosome biogenesis in eukaryotes - Methylomonas sp. UP202
KEGG pathway meup03008
Organism: Methylomonas sp. UP202 (Prokaryotes > Bacteria > other Gammaproteobacteria > Methylomonas)
The steps and any description are KEGG's general ones. This genome's genes are matched to them by orthology.
Only part of this genome's gene assignments is listed here.
Class: Genetic Information Processing > Translation

Ribosomes are the cellular factories responsible for making proteins. In eukaryotes, ribosome biogenesis involves the production and correct assembly of four rRNAs and about 80 ribosomal proteins. It requires hundreds of factors not present in the mature particle. In the absence of these proteins, ribosome biogenesis is stalled and cell growth is terminated even under optimal growth conditions. The primary pre-rRNA transcript is assembled into the 90S pre-ribosome, which contains both 40S and 60S assembly factors. Within this complex, the pre-rRNA is cleaved. pre-60S ribosomes are subjected to several sequential processing steps in the nucleoplasm involving numerous assembly intermediates before it is exported to the cytoplasm and matured into the 60S ribosomal subunit. The pre-40S ribosome is matured to the small ribosomal subunit in the cytoplasm by cleavage.

Genes
  rnc (QC632_18050): (GenBank) ribonuclease III [K03685; EC 3.1.26.3]
  orn (QC632_22240): oligoribonuclease [K13288; EC 3.1.-.-]
